Glycine and Serine Metabolism in Escherichia coli (genome 562.46728)
Subsystem of BiGGr 562_46728, a genome-scale metabolic model of Escherichia coli (genome 562.46728). It holds 18 reactions and 20 genes.
The model file names no subsystems; reactions are grouped by the subsystem or pathway that their identifiers have in BiGG, VMH, KEGG or MetaCyc, so a group may be only a fragment of its pathway.

reaction | equation | compartment | EC | gene rule | PMID
L-threonine dehydrogenase | NAD(1-) + L-threonine zwitterion → L-2-amino-3-oxobutanoic acid + hydron + NADH(2-) | cytosol | 1.1.1.103 | OHIPCCOO_00180 or OHIPCCOO_00209 | -
glycine C-acetyltransferase | acetyl-CoA(4-) + glycine ⇌ L-2-amino-3-oxobutanoic acid + coenzyme A(4-) | cytosol | 2.3.1.29, 2.3.1.37 | OHIPCCOO_00179 | -
(S)-alpha-hydroxyglutarate dehydrogenase | (S)-2-hydroxyglutarate(2-) + NAD(1-) ⇌ 2-oxoglutarate(2-) + hydron + NADH(2-) | cytosol | 1.1.1.272, 1.1.1.399, 1.1.1. | OHIPCCOO_00902 | -
(R)-alpha-hydroxyglutarate dehydrogenase | NAD(1-) + (R)-2-hydroxyglutarate(2-) ⇌ 2-oxoglutarate(2-) + hydron + NADH(2-) | cytosol | - | OHIPCCOO_00902 | -
L-serine dehydrogenase | NADP(3-) + L-serine ⇌ L-3-oxoalanine zwitterion + hydron + NADPH(4-) | cytosol | 1.1.1.276 | OHIPCCOO_02652 | -
D-serine dehydrogenase | NADP(3-) + D-serine ⇌ L-3-oxoalanine zwitterion + hydron + NADPH(4-) | cytosol | - | OHIPCCOO_02652 | -
glycerate kinase | ATP(4-) + D-glycerate → 2-phosphonato-D-glycerate(3-) + ADP(3-) + hydron | cytosol | 2.7.1.165, 2.7.1.31 | OHIPCCOO_00696 | -
phospho-L-serine phosphatase (periplasmic) | H2O + O-phosphonato-L-serine(2-) → phosphate + L-serine | periplasm | 3.1.3.3 | OHIPCCOO_05013 or OHIPCCOO_04162 | -
sarcosine oxidase | H2O + dioxygen + sarcosine → formaldehyde + glycine + hydrogen peroxide | cytosol | 1.5.3.1 | OHIPCCOO_03270 | -
glycine hydroxymethyltransferase, reversible | L-serine + (6S)-5,6,7,8-tetrahydrofolate(2-) ⇌ glycine + H2O + (6R)-5,10-methylenetetrahydrofolate(2-) | cytosol | 2.1.2.1 | OHIPCCOO_01286 | -
4-hydroxy-L-threonine aldolase | 4-hydroxy-L-threonine ⇌ (Z)-1,2-ethenediol + glycine | cytosol | - | OHIPCCOO_03628 | -
N-methyltryptophan oxidase | 3-(1H-indol-3-yl)-2-(methylamino)propanoic acid + H2O + dioxygen → formaldehyde + hydrogen peroxide + L-tryptophan zwitterion | cytosol | 1.5.3.2 | OHIPCCOO_03270 | -
phosphoglycerate dehydrogenase | 3-phosphonato-D-glycerate(3-) + NAD(1-) → 3-phosphonatooxypyruvate(3-) + hydron + NADH(2-) | cytosol | 1.1.1.95 | OHIPCCOO_00902 | -
phosphoserine transaminase | 3-phosphonatooxypyruvate(3-) + L-glutamate(1-) → 2-oxoglutarate(2-) + O-phosphonato-L-serine(2-) | cytosol | 2.6.1.52 | OHIPCCOO_03593 | -
phosphoserine phosphatase (L-serine) | H2O + O-phosphonato-L-serine(2-) → phosphate + L-serine | cytosol | 3.1.3.3 | OHIPCCOO_04691 | -
L-serine deaminase | L-serine → ammonium + pyruvate | cytosol | 4.3.1.15, 4.3.1.17, 4.3.1.19 | OHIPCCOO_00706 or OHIPCCOO_02267 or OHIPCCOO_01036 or OHIPCCOO_00036 or OHIPCCOO_00701 | -
D-serine deaminase | D-serine → ammonium + pyruvate | cytosol | 4.3.1.18 | OHIPCCOO_01471 | -
S-2-hydroxyglutarate oxidase | (S)-2-hydroxyglutarate(2-) + dioxygen → 2-oxoglutarate(2-) + hydrogen peroxide | cytosol | - | OHIPCCOO_01180 | -

Genes: OHIPCCOO_00706, OHIPCCOO_02267, OHIPCCOO_01036, OHIPCCOO_00036, OHIPCCOO_00701, OHIPCCOO_00180, OHIPCCOO_00209, OHIPCCOO_01286, OHIPCCOO_00179, OHIPCCOO_00696, OHIPCCOO_03593, OHIPCCOO_04691, OHIPCCOO_00902, OHIPCCOO_05013, OHIPCCOO_04162, OHIPCCOO_03270, OHIPCCOO_01471, OHIPCCOO_02652, OHIPCCOO_01180, OHIPCCOO_03628